tRNA charging in Pseudomonas aeruginosa PAO1
Subsystem of Integrated_model_2008_MOPS_glycerol_lb1000_GPR_C0063_bio037 (medeirosfilho1/Integration-paeruginosa), a genome-scale metabolic model of Pseudomonas aeruginosa PAO1. It holds 20 reactions.
The model file names no subsystems; reactions are grouped by the subsystem or pathway that their identifiers have in BiGG, VMH, KEGG or MetaCyc, so a group may be only a fragment of its pathway.

reaction | equation | compartment | EC | gene rule | PMID
ARGTRS: Arginyl-tRNA synthetase | L-Arginine + ATP C10H12N5O13P3 + TRNA(Arg) => AMP C10H12N5O7P + L-Arginyl-tRNA(Arg) + Diphosphate | cytosol | 6.1.1.19 | - | -
ASPTRS: Aspartyl-tRNA synthetase | L-Aspartate + ATP C10H12N5O13P3 + TRNA(Asp) => AMP C10H12N5O7P + L-Aspartyl-tRNA(Asp) + Diphosphate | cytosol | 6.1.1.12, 6.1.1.23 | - | -
CYSTRS: Cysteinyl-tRNA synthetase | ATP C10H12N5O13P3 + L-Cysteine + TRNA(Cys) => AMP C10H12N5O7P + L-Cysteinyl-tRNA(Cys) + Diphosphate | cytosol | 6.1.1.15, 6.1.1.16 | - | -
GLYTRS: Glycyl-tRNA synthetase | ATP C10H12N5O13P3 + Glycine + TRNA(Gly) => AMP C10H12N5O7P + Glycyl-tRNA(Gly) + Diphosphate | cytosol | 6.1.1.14 | - | -
HISTRS: Histidyl-tRNA synthetase | ATP C10H12N5O13P3 + L-Histidine + TRNA(His) => AMP C10H12N5O7P + L-Histidyl-tRNA(His) + Diphosphate | cytosol | 6.1.1.21 | - | -
HISTRS: Histidyl-tRNA synthetase | ATP C10H12N5O13P3 + L-Histidine + TRNA(His) => AMP C10H12N5O7P + L-Histidyl-tRNA(His) + Diphosphate | cytosol | 6.1.1.21 | - | -
ILETRS: Isoleucyl-tRNA synthetase | ATP C10H12N5O13P3 + L-Isoleucine + TRNA(Ile) => AMP C10H12N5O7P + L-Isoleucyl-tRNA(Ile) + Diphosphate | cytosol | 6.1.1.5 | - | -
LEUTRS: Leucyl-tRNA synthetase | ATP C10H12N5O13P3 + L-Leucine + TRNA(Leu) => AMP C10H12N5O7P + L-Leucyl-tRNA(Leu) + Diphosphate | cytosol | 6.1.1.4 | - | -
LYSTRS: Lysyl-tRNA synthetase | ATP C10H12N5O13P3 + L-Lysine + TRNA(Lys) => AMP C10H12N5O7P + L-Lysine-tRNA (Lys) + Diphosphate | cytosol | 6.1.1.6 | - | -
METTRS: Methionyl-tRNA synthetase | ATP C10H12N5O13P3 + L-Methionine + TRNA(Met) => AMP C10H12N5O7P + L-Methionyl-tRNA (Met) + Diphosphate | cytosol | 6.1.1.10 | - | -
PHETRS: Phenylalanyl-tRNA synthetase | ATP C10H12N5O13P3 + L-Phenylalanine + TRNA(Phe) => AMP C10H12N5O7P + L-Phenylalanyl-tRNA(Phe) + Diphosphate | cytosol | 6.1.1.20 | - | -
PROTRS: Prolyl-tRNA synthetase | ATP C10H12N5O13P3 + L-Proline + TRNA(Pro) => AMP C10H12N5O7P + Diphosphate + L-Prolyl-tRNA(Pro) | cytosol | 6.1.1.15 | - | -
SERTRS: Seryl-tRNA synthetase | ATP C10H12N5O13P3 + L-Serine + TRNA(Ser) => AMP C10H12N5O7P + Diphosphate + L-Seryl-tRNA(Ser) | cytosol | 6.1.1.11 | - | -
THRTRS: Threonyl-tRNA synthetase | ATP C10H12N5O13P3 + L-Threonine + TRNA(Thr) => AMP C10H12N5O7P + Diphosphate + L-Threonyl-tRNA(Thr) | cytosol | 6.1.1.3 | - | -
TRPTRS: Tryptophanyl-tRNA synthetase | ATP C10H12N5O13P3 + TRNA(Trp) + L-Tryptophan => AMP C10H12N5O7P + Diphosphate + L-Tryptophanyl-tRNA(Trp) | cytosol | 6.1.1.2 | - | -
TYRTRS: Tyrosyl-tRNA synthetase | ATP C10H12N5O13P3 + TRNA(Tyr) + L-Tyrosine => AMP C10H12N5O7P + Diphosphate + L-Tyrosyl-tRNA(Tyr) | cytosol | 6.1.1.1 | - | -
TYRTRS: Tyrosyl-tRNA synthetase | ATP C10H12N5O13P3 + TRNA(Tyr) + L-Tyrosine => AMP C10H12N5O7P + Diphosphate + L-Tyrosyl-tRNA(Tyr) | cytosol | 6.1.1.1 | - | -
VALTRS: Valyl-tRNA synthetase | ATP C10H12N5O13P3 + TRNA(Val) + L-Valine => AMP C10H12N5O7P + Diphosphate + L-Valyl-tRNA(Val) | cytosol | 6.1.1.9 | - | -
ALATRS_f: Alanyl-tRNA synthetase | L-Alanine + ATP C10H12N5O13P3 + TRNA(Ala) => L-Alanyl-tRNA(Ala) + AMP C10H12N5O7P + Diphosphate | cytosol | 6.1.1.7 | - | -
ALATRS_b: Alanyl-tRNA synthetase | L-Alanyl-tRNA(Ala) + AMP C10H12N5O7P + Diphosphate => L-Alanine + ATP C10H12N5O13P3 + TRNA(Ala) | cytosol | 6.1.1.7 | - | -